One subsystem of GCA_013393365.1 (dienerlab/2026_strain_course), a genome-scale metabolic model of an organism or community that the file does not name: 4 reactions and 3 genes.

1. D-Ribose 1,5-phosphomutase, EC 5.4.2.2
   Ribose 1-phosphate <=> ribose-5-phosphate  (cytosol)
   Genes: AP022321_1_1040 or AP022321_1_1503

2. 2-Deoxy-D-ribose 1-phosphate 1,5-phosphomutase, EC 5.4.2.7
   deoxyribose-1-phosphate <=> deoxyribose-5-phosphate  (cytosol)
   Genes: AP022321_1_1040

3. 2-deoxy-D-ribose-5-phosphate acetaldehyde-lyase (D-glyceraldehyde-3-phosphate-forming), EC 4.1.2.4
   deoxyribose-5-phosphate <=> Acetaldehyde + Glyceraldehyde3-phosphate  (cytosol)
   Genes: AP022321_1_393

4. D-Ribose 1,5-phosphomutase, EC 5.4.2.2
   Ribose 1-phosphate <=> alpha-D-Ribose 5-phosphate  (cytosol)
   Genes: AP022321_1_1040 or AP022321_1_1503

Subsystem: 2'-deoxy-alpha-D-ribose 1-phosphate degradation